Unified Creole Potato Metabolic Model (oquinterol/GEMs-Phureja-Creole): Transport
Organism: an organism or community that the file does not name
248 reactions and 42 genes.
The model file names no subsystems; reactions are grouped by the subsystem or pathway that their identifiers have in BiGG, VMH, KEGG or MetaCyc, so a group may be only a fragment of its pathway.

1. Potassium uptake (rxn05206_c0), EC 1.A.1.-.-
   K+ [extracellular space] <-> K+ [cytosol]

2. Glycine transporter (rxn05218_d0)
   Glycine [d0] <-> Glycine [cytosol]

3. Glycine transporter (rxn05218_m0)
   Glycine [m0] <-> Glycine [cytosol]

4. Glycine transporter (rxn05218_x0)
   Glycine [compartment x0] <-> Glycine [cytosol]

5. Asparagine uptake (rxn05220_d0)
   L-Asparagine [d0] <-> L-Asparagine [cytosol]

6. Asparagine uptake (rxn05220_m0)
   L-Asparagine [m0] <-> L-Asparagine [cytosol]

7. Asparagine uptake (rxn05220_x0)
   L-Asparagine [compartment x0] <-> L-Asparagine [cytosol]

8. tryptophan uptake (rxn05222_d0)
   L-Tryptophan [d0] <-> L-Tryptophan [cytosol]

9. tryptophan uptake (rxn05222_m0)
   L-Tryptophan [m0] <-> L-Tryptophan [cytosol]

10. tryptophan uptake (rxn05222_x0)
   L-Tryptophan [compartment x0] <-> L-Tryptophan [cytosol]

11. Riboflavin permease (rxn05224_d0)
   Riboflavin [d0] <-> Riboflavin [cytosol]

12. Riboflavin permease (rxn05224_m0)
   Riboflavin [m0] <-> Riboflavin [cytosol]

13. sulfate permease (rxn05238_c0)
   Sulfate [extracellular space] <-> Sulfate [cytosol]

14. sulfate permease (rxn05238_d0)
   Sulfate [d0] <-> Sulfate [cytosol]

15. sulfate permease (rxn05238_v0)
   Sulfate [v0] <-> Sulfate [cytosol]

16. Branched chain amino acid:H+ symporter (Valine) (rxn05245_d0)
   L-Valine [d0] <-> L-Valine [cytosol]

17. Branched chain amino acid:H+ symporter (Valine) (rxn05245_m0)
   L-Valine [m0] <-> L-Valine [cytosol]

18. Branched chain amino acid:H+ symporter (Valine) (rxn05245_x0)
   L-Valine [compartment x0] <-> L-Valine [cytosol]

19. H2Ot5 (rxn05319_c0)
   H2O [extracellular space] <-> H2O [cytosol]

20. H2Ot5 (rxn05319_d0)
   H2O [d0] <-> H2O [cytosol]

21. H2Ot5 (rxn05319_m0)
   H2O [m0] <-> H2O [cytosol]

22. H2Ot5 (rxn05319_v0)
   H2O [v0] <-> H2O [cytosol]

23. H2Ot5 (rxn05319_x0)
   H2O [compartment x0] <-> H2O [cytosol]

24. CO2 transport via diffusion (rxn05467_c0)
   CO2 [extracellular space] <-> CO2 [cytosol]

25. CO2 transport via diffusion (rxn05467_d0)
   CO2 [d0] <-> CO2 [cytosol]

26. CO2 transport via diffusion (rxn05467_m0)
   CO2 [m0] <-> CO2 [cytosol]

27. O2 transport via diffusion (rxn05468_c0)
   O2 [extracellular space] <-> O2 [cytosol]

28. O2 transport via diffusion (rxn05468_d0)
   O2 [d0] <-> O2 [cytosol]

29. O2 transport via diffusion (rxn05468_m0)
   O2 [m0] <-> O2 [cytosol]

30. O2 transport via diffusion (rxn05468_x0)
   O2 [compartment x0] <-> O2 [cytosol]

31. Urea transport via facilitate diffusion (rxn05667_c0)
   Urea [extracellular space] <-> Urea [cytosol]

32. Urea transport via facilitate diffusion (rxn05667_d0)
   Urea [d0] <-> Urea [cytosol]

33. Urea transport via facilitate diffusion (rxn05667_m0)
   Urea [m0] <-> Urea [cytosol]

34. ARGtex (rxn08155_d0)
   L-Arginine [cytosol] <-> L-Arginine [d0]

35. ARGtex (rxn08155_m0)
   L-Arginine [cytosol] <-> L-Arginine [m0]

36. ARGtex (rxn08155_x0)
   L-Arginine [cytosol] <-> L-Arginine [compartment x0]

37. chloride transport out via proton antiport (2:1) (periplasm) (rxn08233_c0)
   H+ [cytosol] + 2 Cl- [extracellular space] <-> H+ [extracellular space] + 2 Cl- [cytosol]

38. CMPtex (rxn08236_d0)
   CMP [cytosol] <-> CMP [d0]

39. CMPtex (rxn08236_m0)
   CMP [cytosol] <-> CMP [m0]

40. CMPtex (rxn08236_v0)
   CMP [cytosol] <-> CMP [v0]

41. CYStex (rxn08284_d0)
   L-Cysteine [cytosol] <-> L-Cysteine [d0]

42. CYStex (rxn08284_m0)
   L-Cysteine [cytosol] <-> L-Cysteine [m0]

43. FORtex (rxn08525_d0)
   Formate [cytosol] <-> Formate [d0]

44. FORtex (rxn08525_m0)
   Formate [cytosol] <-> Formate [m0]

45. FORtex (rxn08525_v0)
   Formate [cytosol] <-> Formate [v0]

46. FORtex (rxn08525_x0)
   Formate [cytosol] <-> Formate [compartment x0]

47. GLUtex (rxn08633_d0)
   L-Glutamate [cytosol] <-> L-Glutamate [d0]

48. GLUtex (rxn08633_m0)
   L-Glutamate [cytosol] <-> L-Glutamate [m0]

49. GLUtex (rxn08633_x0)
   L-Glutamate [cytosol] <-> L-Glutamate [compartment x0]

50. GTPtex (rxn08680_d0)
   GTP [cytosol] <-> GTP [d0]

51. GTPtex (rxn08680_m0)
   GTP [cytosol] <-> GTP [m0]

52. GTPtex (rxn08680_v0)
   GTP [cytosol] <-> GTP [v0]

53. h2s transport (periplasm) (rxn08689_d0)
   H2S [cytosol] <-> H2S [d0]

54. h2s transport (periplasm) (rxn08689_m0)
   H2S [cytosol] <-> H2S [m0]

55. HDCAtexi (rxn08704_d0)
   Palmitate [cytosol] <-> Palmitate [d0]

56. HIStex (rxn08721_d0)
   L-Histidine [cytosol] <-> L-Histidine [d0]

57. HIStex (rxn08721_m0)
   L-Histidine [cytosol] <-> L-Histidine [m0]

58. HIStex (rxn08721_x0)
   L-Histidine [cytosol] <-> L-Histidine [compartment x0]

59. Htex (rxn08730_c0)
   H+ [cytosol] <-> H+ [extracellular space]

60. Htex (rxn08730_d0)
   H+ [cytosol] <-> H+ [d0]

61. Htex (rxn08730_m0)
   H+ [cytosol] <-> H+ [m0]

62. Htex (rxn08730_v0)
   H+ [cytosol] <-> H+ [v0]

63. ILEtex (rxn08747_d0)
   L-Isoleucine [cytosol] <-> L-Isoleucine [d0]

64. ILEtex (rxn08747_m0)
   L-Isoleucine [cytosol] <-> L-Isoleucine [m0]

65. ILEtex (rxn08747_x0)
   L-Isoleucine [cytosol] <-> L-Isoleucine [compartment x0]

66. IMPtex (rxn08749_d0)
   IMP [cytosol] <-> IMP [d0]

67. LEUtex (rxn08786_d0)
   L-Leucine [cytosol] <-> L-Leucine [d0]

68. LEUtex (rxn08786_m0)
   L-Leucine [cytosol] <-> L-Leucine [m0]

69. LEUtex (rxn08786_x0)
   L-Leucine [cytosol] <-> L-Leucine [compartment x0]

70. LYStex (rxn08856_d0)
   L-Lysine [cytosol] <-> L-Lysine [d0]

71. LYStex (rxn08856_m0)
   L-Lysine [cytosol] <-> L-Lysine [m0]

72. LYStex (rxn08856_x0)
   L-Lysine [cytosol] <-> L-Lysine [compartment x0]

73. METtex (rxn08920_d0)
   L-Methionine [cytosol] <-> L-Methionine [d0]

74. METtex (rxn08920_m0)
   L-Methionine [cytosol] <-> L-Methionine [m0]

75. METtex (rxn08920_x0)
   L-Methionine [cytosol] <-> L-Methionine [compartment x0]

76. nitrite transport via diffusion (extracellular to periplasm) (rxn08999_c0)
   Nitrite [cytosol] <-> Nitrite [extracellular space]

77. nitrite transport via diffusion (extracellular to periplasm) (rxn08999_d0)
   Nitrite [cytosol] <-> Nitrite [d0]

78. nitrite transport via diffusion (extracellular to periplasm) (rxn08999_m0)
   Nitrite [cytosol] <-> Nitrite [m0]

79. nitrate transport via diffusion (extracellular to periplasm) (rxn09005_c0)
   Nitrate [cytosol] <-> Nitrate [extracellular space]

80. nitrate transport via diffusion (extracellular to periplasm) (rxn09005_d0)
   Nitrate [cytosol] <-> Nitrate [d0]

81. nitrate transport via diffusion (extracellular to periplasm) (rxn09005_m0)
   Nitrate [cytosol] <-> Nitrate [m0]

82. OCDCAtexi (rxn09034_d0)
   ocdca [cytosol] <-> ocdca [d0]

83. ORNtex (rxn09048_d0)
   Ornithine [cytosol] <-> Ornithine [d0]

84. ORNtex (rxn09048_m0)
   Ornithine [cytosol] <-> Ornithine [m0]

85. ORNtex (rxn09048_x0)
   Ornithine [cytosol] <-> Ornithine [compartment x0]

86. OROTtex (rxn09050_m0)
   Orotate [cytosol] <-> Orotate [m0]

87. PHEtex (rxn09118_d0)
   L-Phenylalanine [cytosol] <-> L-Phenylalanine [d0]

88. PHEtex (rxn09118_m0)
   L-Phenylalanine [cytosol] <-> L-Phenylalanine [m0]

89. PHEtex (rxn09118_x0)
   L-Phenylalanine [cytosol] <-> L-Phenylalanine [compartment x0]

90. PItex (rxn09121_c0)
   Phosphate [cytosol] <-> Phosphate [extracellular space]

91. PItex (rxn09121_d0)
   Phosphate [cytosol] <-> Phosphate [d0]

92. PItex (rxn09121_m0)
   Phosphate [cytosol] <-> Phosphate [m0]

93. PROtex (rxn09193_d0)
   L-Proline [cytosol] <-> L-Proline [d0]

94. PROtex (rxn09193_m0)
   L-Proline [cytosol] <-> L-Proline [m0]

95. PROtex (rxn09193_x0)
   L-Proline [cytosol] <-> L-Proline [compartment x0]

96. SERtex (rxn09248_d0)
   L-Serine [cytosol] <-> L-Serine [d0]

97. SERtex (rxn09248_m0)
   L-Serine [cytosol] <-> L-Serine [m0]

98. SERtex (rxn09248_x0)
   L-Serine [cytosol] <-> L-Serine [compartment x0]

99. SUCRtex (rxn09275_c0)
   Sucrose [cytosol] <-> Sucrose [extracellular space]

100. SUCRtex (rxn09275_d0)
   Sucrose [cytosol] <-> Sucrose [d0]

101. SUCRtex (rxn09275_v0)
   Sucrose [cytosol] <-> Sucrose [v0]

102. THMtex (rxn09300_d0)
   Thiamin [cytosol] <-> Thiamin [d0]

103. THRtex (rxn09307_d0)
   L-Threonine [cytosol] <-> L-Threonine [d0]

104. THRtex (rxn09307_m0)
   L-Threonine [cytosol] <-> L-Threonine [m0]

105. THRtex (rxn09307_x0)
   L-Threonine [cytosol] <-> L-Threonine [compartment x0]

106. TYRtex (rxn09339_d0)
   L-Tyrosine [cytosol] <-> L-Tyrosine [d0]

107. TYRtex (rxn09339_m0)
   L-Tyrosine [cytosol] <-> L-Tyrosine [m0]

108. TYRtex (rxn09339_x0)
   L-Tyrosine [cytosol] <-> L-Tyrosine [compartment x0]

109. URAtex (rxn09366_d0)
   Uracil [cytosol] <-> Uracil [d0]

110. dTTP reversible uniport (rxn09686_d0)
   TTP [d0] <-> TTP [cytosol]

111. dTTP reversible uniport (rxn09686_m0)
   TTP [m0] <-> TTP [cytosol]

112. dTTP reversible uniport (rxn09686_v0)
   TTP [v0] <-> TTP [cytosol]

113. 5,6,7,8-Tetrahydrofolate transport, diffusion, mitochondrial (rxn09711_d0)
   Tetrahydrofolate [cytosol] <-> Tetrahydrofolate [d0]

114. 5,6,7,8-Tetrahydrofolate transport, diffusion, mitochondrial (rxn09711_m0)
   Tetrahydrofolate [cytosol] <-> Tetrahydrofolate [m0]

115. 5,6,7,8-Tetrahydrofolate transport, diffusion, mitochondrial (rxn09711_v0)
   Tetrahydrofolate [cytosol] <-> Tetrahydrofolate [v0]

116. pyruvate mitochondrial transport via proton symport (rxn09717_m0)
   Pyruvate [cytosol] + H+ [cytosol] <-> Pyruvate [m0] + H+ [m0]

117. NH3 mitochondrial transport (rxn09736_c0)
   NH3 [cytosol] <-> NH3 [extracellular space]

118. NH3 mitochondrial transport (rxn09736_d0)
   NH3 [cytosol] <-> NH3 [d0]

119. NH3 mitochondrial transport (rxn09736_m0)
   NH3 [cytosol] <-> NH3 [m0]

120. citrate transport, mitochondrial (rxn09777_d0)
   Citrate [cytosol] + Isocitrate [d0] <-> Citrate [d0] + Isocitrate [cytosol]

121. citrate transport, mitochondrial (rxn09777_m0)
   Citrate [cytosol] + Isocitrate [m0] <-> Citrate [m0] + Isocitrate [cytosol]

122. citrate transport, mitochondrial (rxn09777_x0)
   Citrate [cytosol] + Isocitrate [compartment x0] <-> Citrate [compartment x0] + Isocitrate [cytosol]

123. S-Adenosyl-L-methionine reversible transport, mitochondrial (rxn09784_d0)
   S-Adenosyl-L-methionine [cytosol] <-> S-Adenosyl-L-methionine [d0]

124. S-Adenosyl-L-methionine reversible transport, mitochondrial (rxn09784_m0)
   S-Adenosyl-L-methionine [cytosol] <-> S-Adenosyl-L-methionine [m0]

125. S-adenosyl-L-homocysteine reversible transport, mitochondrial (rxn09785_d0)
   S-Adenosyl-homocysteine [cytosol] <-> S-Adenosyl-homocysteine [d0]

126. S-adenosyl-L-homocysteine reversible transport, mitochondrial (rxn09785_m0)
   S-Adenosyl-homocysteine [cytosol] <-> S-Adenosyl-homocysteine [m0]

127. 4HBZtm (rxn09792_m0)
   4-Hydroxybenzoate [cytosol] <-> 4-Hydroxybenzoate [m0]

128. 4ABZtm (rxn09794_d0)
   ABEE [cytosol] <-> ABEE [d0]

129. 4ABZtm (rxn09794_m0)
   ABEE [cytosol] <-> ABEE [m0]

130. DHORtn (rxn09817_d0)
   S-Dihydroorotate [cytosol] <-> S-Dihydroorotate [d0]

131. DHORtn (rxn09817_m0)
   S-Dihydroorotate [cytosol] <-> S-Dihydroorotate [m0]

132. GLXtp (rxn09839_d0)
   Glyoxalate [cytosol] <-> Glyoxalate [d0]

133. GLXtp (rxn09839_m0)
   Glyoxalate [cytosol] <-> Glyoxalate [m0]

134. GLXtp (rxn09839_x0)
   Glyoxalate [cytosol] <-> Glyoxalate [compartment x0]

135. CO transporter via diffusion (rxn10480_c0)
   CO [cytosol] <-> CO [extracellular space]

136. CO transporter via diffusion (rxn10480_d0)
   CO [cytosol] <-> CO [d0]

137. CO transporter via diffusion (rxn10480_m0)
   CO [cytosol] <-> CO [m0]

138. CO transporter via diffusion (rxn10480_v0)
   CO [cytosol] <-> CO [v0]

139. CO transporter via diffusion (rxn10480_x0)
   CO [cytosol] <-> CO [compartment x0]

140. H2CO3 transport (rxn10826_d0)
   H2CO3 [d0] <-> H2CO3 [cytosol]

141. H2CO3 transport (rxn10826_m0)
   H2CO3 [m0] <-> H2CO3 [cytosol]

142. H2CO3 transport (rxn10826_v0)
   H2CO3 [v0] <-> H2CO3 [cytosol]

143. H2CO3 transport (rxn10826_x0)
   H2CO3 [compartment x0] <-> H2CO3 [cytosol]

144. CoA transporter (rxn10832_d0)
   CoA [d0] <-> CoA [cytosol]

145. CoA transporter (rxn10832_m0)
   CoA [m0] <-> CoA [cytosol]

146. NCAMt (rxn10867_d0)
   Nicotinamide [d0] <-> Nicotinamide [cytosol]

147. NCAMt (rxn10867_m0)
   Nicotinamide [m0] <-> Nicotinamide [cytosol]

148. EX_akg_e (rxn10923_d0)
   2-Oxoglutarate [d0] <-> 2-Oxoglutarate [cytosol]

149. EX_akg_e (rxn10923_m0)
   2-Oxoglutarate [m0] <-> 2-Oxoglutarate [cytosol]

150. EX_akg_e (rxn10923_x0)
   2-Oxoglutarate [compartment x0] <-> 2-Oxoglutarate [cytosol]

151. EX_succ_e (rxn10952_d0)
   Succinate [d0] <-> Succinate [cytosol]

152. EX_succ_e (rxn10952_m0)
   Succinate [m0] <-> Succinate [cytosol]

153. EX_succ_e (rxn10952_x0)
   Succinate [compartment x0] <-> Succinate [cytosol]

154. EX_fum_e (rxn11013_d0)
   Fumarate [d0] <-> Fumarate [cytosol]

155. EX_fum_e (rxn11013_m0)
   Fumarate [m0] <-> Fumarate [cytosol]

156. EX_fum_e (rxn11013_x0)
   Fumarate [compartment x0] <-> Fumarate [cytosol]

157. transport of glycolate [cytosol-extraorganism](passive) (rxn12426_d0)
   Glycolate [cytosol] <-> Glycolate [d0]

158. transport of glycolate [cytosol-extraorganism](passive) (rxn12426_m0)
   Glycolate [cytosol] <-> Glycolate [m0]

159. transport of glycolate [cytosol-extraorganism](passive) (rxn12426_x0)
   Glycolate [cytosol] <-> Glycolate [compartment x0]

160. ACCOAtn (rxn13213_d0)
   Acetyl-CoA [cytosol] <-> Acetyl-CoA [d0]

161. ACCOAtn (rxn13213_m0)
   Acetyl-CoA [cytosol] <-> Acetyl-CoA [m0]

162. FRDPtm (rxn13290_d0)
   Farnesyldiphosphate [cytosol] <-> Farnesyldiphosphate [d0]

163. NADP transporter (rxn13360_d0)
   NADP [cytosol] <-> NADP [d0]

164. NADP transporter (rxn13360_m0)
   NADP [cytosol] <-> NADP [m0]

165. NAD transport, nuclear through pores (rxn13361_d0)
   NAD [d0] <-> NAD [cytosol]

166. NAD transport, nuclear through pores (rxn13361_m0)
   NAD [m0] <-> NAD [cytosol]

167. OAAt (rxn13365_d0)
   Oxaloacetate [cytosol] <-> Oxaloacetate [d0]

168. OAAt (rxn13365_m0)
   Oxaloacetate [cytosol] <-> Oxaloacetate [m0]

169. OAAt (rxn13365_x0)
   Oxaloacetate [cytosol] <-> Oxaloacetate [compartment x0]

170. NADH dehydrogenase (ubiquinone-8 & 4 protons) (rxn13726_j0), EC 1.6.5.3
   NADH [m0] + 5 H+ [m0] + Ubiquinone-8 [m0] <-> NAD [m0] + 4 H+ [j0] + Ubiquinol-8 [m0]
   Genes: nad1 [g102750.t1] or g104028.t1 or g104029.t1 or nad1 [g105550.t1] or ndhH [g106632.t1] or nad3 [g11136.t1] or g116032.t1 or ndhK [g123111.t1] or nad1 [g123128.t1] or g123620.t1 or ndhB [g126653.t1] or nad1 [g127909.t1] or ndhB [g13015.t1] or nad4 [g131453.t1] or nad5 [g131454.t1] or nad4 [g133008.t1] or nad2 [g134429.t1] or nad2 [g136436.t1] or nad5 [g153874.t1] or ndhB [g157037.t1] or g157060.t1 or g157061.t1 or ndhB [g157683.t1] or g157699.t1 or g157700.t1 or ndhH [g1617.t1] or ndhB [g164036.t1] or g170981.t1 or g174746.t1 or g175046.t1 or g176997.t1 or nad5 [g182915.t1] or nad4 [g182919.t1] or nad4 [g182920.t1] or ndhH [g183856.t1] or ndhB [g183858.t1] or g187500.t1 or g187503.t1 or g188013.t1 or ndhB [g189063.t1] or g198916.t1 or nad6 [g198929.t1] or nad4 [g198930.t1] or nad4 [g201756.t1] or nad4 [g202938.t1] or CUL1 [g20439.t1] or g24312.t1 or g24314.t1 or nad4 [g31875.t1] or g34131.t1 or nad2 [g3909.t1] or nad2 [g3910.t1] or ndhF [g44713.t1] or ndhB [g4531.t1] or ndhH [g4533.t1] or ndhK [g47603.t1] or g5129.t1 or ndhB [g54277.t1] or g58906.t1 or nad7 [g58908.t1] or nad7 [g58920.t1] or nad7 [g58923.t1] or g58924.t1 or nad6 [g58972.t1] or nad1 [g6382.t1] or ndhH [g66633.t1] or nad4 [g66769.t1] or ndhH [g68284.t1] or ndhH [g683.t1] or g68714.t1 or nad2 [g71714.t1] or nad1 [g7275.t1] or nad7 [g7286.t1] or nad1 [g7293.t1] or nad2 [g73286.t1] or ndhH [g74237.t1] or nad2 [g74785.t1] or nad2 [g76337.t1] or ndhH [g77285.t1] or nad7 [g77838.t1] or nad1 [g8061.t1] or nad7 [g8067.t1] or g8068.t1 or ndhB [g80895.t1] or nad7 [g81560.t1] or ndhB [g86114.t1] or g86143.t1 or nad5 [g86402.t1] or nad1 [g86412.t1] or nad4 [g87339.t1] or nad9 [g88828.t1] or NAD7 [g91775.t1] or g93824.t1 or nad1 [g96334.t1] or nad1 [g96875.t1]

171. deoxyadenosine transport (rxn13822_d0)
   5'-Deoxyadenosine [cytosol] <-> 5'-Deoxyadenosine [d0]

172. deoxyadenosine transport (rxn13822_m0)
   5'-Deoxyadenosine [cytosol] <-> 5'-Deoxyadenosine [m0]

173. TRANS-RXNAVI-26408 (rxn28606_d0)
   Oleate [d0] <-> Oleate [cytosol]

174. EX_gln_L_e (rxn29086_d0)
   L-Glutamine [cytosol] <-> L-Glutamine [d0]

175. EX_gln_L_e (rxn29086_m0)
   L-Glutamine [cytosol] <-> L-Glutamine [m0]

176. EX_gln_L_e (rxn29086_x0)
   L-Glutamine [cytosol] <-> L-Glutamine [compartment x0]

177. TRANS-RXN0-240.cp (rxn29122_m0)
   BIOT [m0] <-> BIOT [cytosol]

178. JM_Cre_737 (rxn29240_d0)
   ATP [d0] + ADP [cytosol] <-> ATP [cytosol] + ADP [d0]

179. JM_Cre_737 (rxn29240_m0)
   ATP [m0] + ADP [cytosol] <-> ATP [cytosol] + ADP [m0]

180. JM_Cre_737 (rxn29240_v0)
   ATP [v0] + ADP [cytosol] <-> ATP [cytosol] + ADP [v0]

181. TRANS-RXNAVI-12503.ce (rxn29246_d0)
   beta-D-Glucose 6-phosphate [d0] <-> beta-D-Glucose 6-phosphate [cytosol]

182. ABC TRANSPORTER 1 (rxn29318_d0)
   ATP [d0] <-> ATP [cytosol]

183. ABC TRANSPORTER 1 (rxn29318_m0)
   ATP [m0] <-> ATP [cytosol]

184. ABC TRANSPORTER 1 (rxn29318_v0)
   ATP [v0] <-> ATP [cytosol]

185. CTP transport via diffusion (rxn29325_d0)
   CTP [d0] <-> CTP [cytosol]

186. CTP transport via diffusion (rxn29325_m0)
   CTP [m0] <-> CTP [cytosol]

187. CTP transport via diffusion (rxn29325_v0)
   CTP [v0] <-> CTP [cytosol]

188. TRANS-RXNAVI-26378 (rxn29342_d0)
   UTP [d0] <-> UTP [cytosol]

189. TRANS-RXNAVI-26378 (rxn29342_m0)
   UTP [m0] <-> UTP [cytosol]

190. TRANS-RXNAVI-26378 (rxn29342_v0)
   UTP [v0] <-> UTP [cytosol]

191. PPI transport (rxn29733_d0)
   PPi [d0] <-> PPi [cytosol]

192. PPI transport (rxn29733_m0)
   PPi [m0] <-> PPi [cytosol]

193. PPI transport (rxn29733_v0)
   PPi [v0] <-> PPi [cytosol]

194. PPI transport (rxn29733_x0)
   PPi [compartment x0] <-> PPi [cytosol]

195. TRANS-RXNAVI-26920.ce (rxn29785_d0)
   NADH [d0] <-> NADH [cytosol]

196. TRANS-RXNAVI-26920.ce (rxn29785_m0)
   NADH [m0] <-> NADH [cytosol]

197. Ex16 (rxn31154_d0)
   hn [extracellular space] <-> hn [d0]

198. AMP transport via diffusion (rxn31160_m0)
   AMP [cytosol] <-> AMP [m0]

199. JM_Cre_725 (rxn31167_d0)
   Glyceraldehyde3-phosphate [cytosol] <-> Glyceraldehyde3-phosphate [d0]

200. JM_Cre_725 (rxn31167_m0)
   Glyceraldehyde3-phosphate [cytosol] <-> Glyceraldehyde3-phosphate [m0]

201. JM_Cre_725 (rxn31167_x0)
   Glyceraldehyde3-phosphate [cytosol] <-> Glyceraldehyde3-phosphate [compartment x0]

202. TCP8 (rxn31168_d0)
   Glycerone-phosphate [cytosol] <-> Glycerone-phosphate [d0]

203. TCP8 (rxn31168_m0)
   Glycerone-phosphate [cytosol] <-> Glycerone-phosphate [m0]

204. TCP8 (rxn31168_x0)
   Glycerone-phosphate [cytosol] <-> Glycerone-phosphate [compartment x0]

205. 3-Phospho-D-glycerate transport (rxn31169_d0)
   3-Phosphoglycerate [cytosol] <-> 3-Phosphoglycerate [d0]

206. 3-Phospho-D-glycerate transport (rxn31169_m0)
   3-Phosphoglycerate [cytosol] <-> 3-Phosphoglycerate [m0]

207. 3-Phospho-D-glycerate transport (rxn31169_x0)
   3-Phosphoglycerate [cytosol] <-> 3-Phosphoglycerate [compartment x0]

208. AMP transport via diffusion (rxn31358_d0)
   AMP [cytosol] <-> AMP [d0]

209. 10-Formyltetrahydrofolate transport via diffusion (rxn31828_d0)
   10-Formyltetrahydrofolate [cytosol] <-> 10-Formyltetrahydrofolate [d0]

210. 10-Formyltetrahydrofolate transport via diffusion (rxn31828_m0)
   10-Formyltetrahydrofolate [cytosol] <-> 10-Formyltetrahydrofolate [m0]

211. 10-Formyltetrahydrofolate transport via diffusion (rxn31828_v0)
   10-Formyltetrahydrofolate [cytosol] <-> 10-Formyltetrahydrofolate [v0]

212. TR met1142 c g (rxn31927_d0)
   Thiamine phosphate [cytosol] <-> Thiamine phosphate [d0]

213. TR met1076 c p (rxn32037_d0)
   Pyridoxine phosphate [cytosol] <-> Pyridoxine phosphate [d0]

214. TR met1076 c p (rxn32037_m0)
   Pyridoxine phosphate [cytosol] <-> Pyridoxine phosphate [m0]

215. TR met1076 c p (rxn32037_x0)
   Pyridoxine phosphate [cytosol] <-> Pyridoxine phosphate [compartment x0]

216. D-glycerate transport via diffusion (rxn32435_d0)
   Glycerate [cytosol] <-> Glycerate [d0]

217. D-glycerate transport via diffusion (rxn32435_m0)
   Glycerate [cytosol] <-> Glycerate [m0]

218. D-glycerate transport via diffusion (rxn32435_x0)
   Glycerate [cytosol] <-> Glycerate [compartment x0]

219. JM_Cre_685 (rxn32592_d0)
   Chorismate [cytosol] <-> Chorismate [d0]

220. JM_Cre_685 (rxn32592_m0)
   Chorismate [cytosol] <-> Chorismate [m0]

221. JM_Cre_685 (rxn32592_x0)
   Chorismate [cytosol] <-> Chorismate [compartment x0]

222. TR met75 c p (rxn32628_d0)
   5-Formyltetrahydrofolate [cytosol] <-> 5-Formyltetrahydrofolate [d0]

223. TR met75 c p (rxn32628_m0)
   5-Formyltetrahydrofolate [cytosol] <-> 5-Formyltetrahydrofolate [m0]

224. TR met75 c p (rxn32628_v0)
   5-Formyltetrahydrofolate [cytosol] <-> 5-Formyltetrahydrofolate [v0]

225. TR met993 c g (rxn33186_d0)
   NADPH [cytosol] <-> NADPH [d0]

226. TR met993 c g (rxn33186_m0)
   NADPH [cytosol] <-> NADPH [m0]

227. DMPPth (rxn34362_d0)
   DMAPP [d0] <-> DMAPP [cytosol]

228. F6PBth (rxn34364_d0)
   6-O-phosphonato-beta-D-fructofuranose [d0] <-> 6-O-phosphonato-beta-D-fructofuranose [cytosol]

229. KAPA transport (rxn38788_m0)
   8-Amino-7-oxononanoate [m0] <-> 8-Amino-7-oxononanoate [cytosol]

230. KAPA transport (rxn38788_x0)
   8-Amino-7-oxononanoate [compartment x0] <-> 8-Amino-7-oxononanoate [cytosol]

231. hydroxymethyldihydropterin transport (rxn38795_m0)
   6-hydroxymethyl dihydropterin [m0] <-> 6-hydroxymethyl dihydropterin [cytosol]

232. 5-MTHF Trns (rxn39241_d0)
   5-Methyltetrahydrofolate [cytosol] <-> 5-Methyltetrahydrofolate [d0]

233. 5-MTHF Trns (rxn39241_m0)
   5-Methyltetrahydrofolate [cytosol] <-> 5-Methyltetrahydrofolate [m0]

234. 5-MTHF Trns (rxn39241_v0)
   5-Methyltetrahydrofolate [cytosol] <-> 5-Methyltetrahydrofolate [v0]

235. 5,10-MethyleneTHF Trns (rxn39242_d0)
   5-10-Methylenetetrahydrofolate [cytosol] <-> 5-10-Methylenetetrahydrofolate [d0]

236. 5,10-MethyleneTHF Trns (rxn39242_m0)
   5-10-Methylenetetrahydrofolate [cytosol] <-> 5-10-Methylenetetrahydrofolate [m0]

237. 5,10-MethyleneTHF Trns (rxn39242_v0)
   5-10-Methylenetetrahydrofolate [cytosol] <-> 5-10-Methylenetetrahydrofolate [v0]

238. 5,10-MethylenylTHF Trns (rxn39243_d0)
   5-10-Methenyltetrahydrofolate [cytosol] <-> 5-10-Methenyltetrahydrofolate [d0]

239. 5,10-MethylenylTHF Trns (rxn39243_m0)
   5-10-Methenyltetrahydrofolate [cytosol] <-> 5-10-Methenyltetrahydrofolate [m0]

240. 5,10-MethylenylTHF Trns (rxn39243_v0)
   5-10-Methenyltetrahydrofolate [cytosol] <-> 5-10-Methenyltetrahydrofolate [v0]

241. HU Trns (rxn39244_d0)
   Hydrouracil [cytosol] <-> Hydrouracil [d0]

242. Amob Trns (rxn39249_m0)
   S-Adenosyl-4-methylthio-2-oxobutanoate [cytosol] <-> S-Adenosyl-4-methylthio-2-oxobutanoate [m0]

243. Sol-PP Trns (rxn39253_d0)
   Solanesyl diphosphate [cytosol] <-> Solanesyl diphosphate [d0]

244. Sol-PP Trns (rxn39253_m0)
   Solanesyl diphosphate [cytosol] <-> Solanesyl diphosphate [m0]

245. UbiQ-9 Trns (rxn39254_m0)
   2,3-dimethoxy-5-methyl-6-[(2E,6E,10E,14E,18E,22E,26E,30E)-3,7,11,15,19,23,27,31,35-nonamethylhexatriaconta-2,6,10,14,18,22,26,30,34-nonaen-1-yl]benzene-1,4-diol [cytosol] <-> 2,3-dimethoxy-5-methyl-6-[(2E,6E,10E,14E,18E,22E,26E,30E)-3,7,11,15,19,23,27,31,35-nonamethylhexatriaconta-2,6,10,14,18,22,26,30,34-nonaen-1-yl]benzene-1,4-diol [m0]

246. PlsQ Trns (rxn39255_d0)
   Plastoquinol-9 [cytosol] <-> Plastoquinol-9 [d0]

247. cytochrome-c reductase (ubiquinol8: 4 protons translocated) (rxn13689_j0), EC 1.10.2.2
   2 H+ [m0] + 2 Cytochrome c3+ [m0] + Ubiquinol-8 [m0] <-> 4 H+ [j0] + 2 Cytochrome c2+ [m0] + Ubiquinone-8 [m0]
   Genes: g182222.t1 or g182876.t1

248. CYOO6m (rxn35347_j0)
   O2 [m0] + 8 H+ [m0] + 4 Cytochrome c2+ [m0] <-> 2 H2O [m0] + 4 H+ [j0] + 4 Cytochrome c3+ [m0]

Genes: g182222.t1, g182876.t1, nad1, g104028.t1, g104029.t1, ndhH, nad3, g116032.t1, ndhK, g123620.t1, ndhB, nad4, nad5, nad2, g157060.t1, g157061.t1, g157699.t1, g157700.t1, g170981.t1, g174746.t1, g175046.t1, g176997.t1, g187500.t1, g187503.t1, g188013.t1, g198916.t1, nad6, CUL1, g24312.t1, g24314.t1, g34131.t1, ndhF, g5129.t1, g58906.t1, nad7, g58924.t1, g68714.t1, g8068.t1, g86143.t1, nad9, NAD7, g93824.t1